# Lysine biosynthesis - Burkholderia thailandensis 2002721643
KEGG pathway bthl00300
Organism: Burkholderia thailandensis 2002721643 (Prokaryotes > Bacteria > Betaproteobacteria > Burkholderia)
Projected from a reference pathway through KEGG orthologs, so not all of it need apply to this organism.
Class: Metabolism > Amino acid metabolism

Lysine biosynthesis, succinyl-DAP pathway, aspartate => lysine (module M00016, complete in this genome):
1) L-Aspartate => 4-Phospho-L-aspartate. ATP + L-Aspartate <=> ADP + 4-Phospho-L-aspartate (R00480, EC 2.7.2.4). Catalysed by aspartate kinase: BG87_1854.
2) 4-Phospho-L-aspartate => L-Aspartate 4-semialdehyde. L-Aspartate 4-semialdehyde + Orthophosphate + NADP+ <=> 4-Phospho-L-aspartate + NADPH + H+ (R02291, EC 1.2.1.11). Catalysed by aspartate-semialdehyde dehydrogenase: asd (BG87_3422).
3) L-Aspartate 4-semialdehyde => (2S,4S)-4-Hydroxy-2,3,4,5-tetrahydrodipicolinate. L-Aspartate 4-semialdehyde + Pyruvate <=> (2S,4S)-4-Hydroxy-2,3,4,5-tetrahydrodipicolinate + H2O (R10147, EC 4.3.3.7). Catalysed by 4-hydroxy-tetrahydrodipicolinate synthase: dapA (BG87_1811), dapA (BG87_219), BG87_3094.
4) (2S,4S)-4-Hydroxy-2,3,4,5-tetrahydrodipicolinate => 2,3,4,5-Tetrahydrodipicolinate. 2,3,4,5-Tetrahydrodipicolinate + NAD+ + H2O <=> (2S,4S)-4-Hydroxy-2,3,4,5-tetrahydrodipicolinate + NADH + H+ (R04198, EC 1.17.1.8). Catalysed by 4-hydroxy-tetrahydrodipicolinate reductase: dapB (BG87_1098). Alternatively: 2,3,4,5-Tetrahydrodipicolinate + NADP+ + H2O <=> (2S,4S)-4-Hydroxy-2,3,4,5-tetrahydrodipicolinate + NADPH + H+ (R04199, EC 1.17.1.8). Catalysed by 4-hydroxy-tetrahydrodipicolinate reductase: dapB.
5) 2,3,4,5-Tetrahydrodipicolinate => N-Succinyl-2-L-amino-6-oxoheptanedioate. Succinyl-CoA + 2,3,4,5-Tetrahydrodipicolinate + H2O <=> CoA + N-Succinyl-2-L-amino-6-oxoheptanedioate (R04365, EC 2.3.1.117). Catalysed by 2,3,4,5-tetrahydropyridine-2,6-dicarboxylate N-succinyltransferase: dapD (BG87_1925).
6) N-Succinyl-2-L-amino-6-oxoheptanedioate <=> N-Succinyl-LL-2,6-diaminoheptanedioate. N-Succinyl-LL-2,6-diaminoheptanedioate + 2-Oxoglutarate <=> N-Succinyl-2-L-amino-6-oxoheptanedioate + L-Glutamate (R04475, EC 2.6.1.17). Catalysed by acetylornithine/N-succinyldiaminopimelate aminotransferase: BG87_3104; N-succinyldiaminopimelate aminotransferase: dapC (BG87_1926).
7) N-Succinyl-LL-2,6-diaminoheptanedioate => LL-2,6-Diaminoheptanedioate. N-Succinyl-LL-2,6-diaminoheptanedioate + H2O <=> Succinate + LL-2,6-Diaminoheptanedioate (R02734, EC 3.5.1.18). Catalysed by succinyl-diaminopimelate desuccinylase: dapE (BG87_1923).
8) LL-2,6-Diaminoheptanedioate <=> meso-2,6-Diaminoheptanedioate (R02735, EC 5.1.1.7). Catalysed by diaminopimelate epimerase: dapF (BG87_367).
9) meso-2,6-Diaminoheptanedioate => L-Lysine. meso-2,6-Diaminoheptanedioate <=> L-Lysine + CO2 (R00451, EC 4.1.1.20). Catalysed by diaminopimelate decarboxylase: BG87_4833, lysA (BG87_855).

Further reactions:
  2-Oxoadipate <=> L-2-Aminoadipate. L-2-Aminoadipate + 2-Oxoglutarate <=> 2-Oxoadipate + L-Glutamate (R01939, EC 2.6.1.39). Catalysed by 2-aminoadipate transaminase: BG87_2944, BG87_3641.
  meso-2,6-Diaminoheptanedioate => UDP-N-acetylmuramoyl-L-alanyl-gamma-D-glutamyl-meso-2,6-diaminopimelate. ATP + UDP-N-acetylmuramoyl-L-alanyl-D-glutamate + meso-2,6-Diaminoheptanedioate <=> ADP + Orthophosphate + UDP-N-acetylmuramoyl-L-alanyl-gamma-D-glutamyl-meso-2,6-diaminopimelate (R02788, EC 6.3.2.13). Catalysed by UDP-N-acetylmuramoyl-L-alanyl-D-glutamate--2,6-diaminopimelate ligase: murE (BG87_1007).
  UDP-N-acetylmuramoyl-L-alanyl-gamma-D-glutamyl-meso-2,6-diaminopimelate => UDP-N-acetylmuramoyl-L-alanyl-D-glutamyl-6-carboxy-L-lysyl-D-alanyl-D-alanine. ATP + UDP-N-acetylmuramoyl-L-alanyl-gamma-D-glutamyl-meso-2,6-diaminopimelate + D-Alanyl-D-alanine <=> ADP + Orthophosphate + UDP-N-acetylmuramoyl-L-alanyl-D-glutamyl-6-carboxy-L-lysyl-D-alanyl-D-alanine (R04617, EC 6.3.2.10). Catalysed by UDP-N-acetylmuramoyl-tripeptide--D-alanyl-D-alanine ligase: murF (BG87_1008).
  L-Homoserine <=> L-Aspartate 4-semialdehyde. L-Homoserine + NAD+ <=> L-Aspartate 4-semialdehyde + NADH + H+ (R01773, EC 1.1.1.3). Catalysed by homoserine dehydrogenase: BG87_2099.
  L-Homoserine <=> L-Aspartate 4-semialdehyde. L-Homoserine + NADP+ <=> L-Aspartate 4-semialdehyde + NADPH + H+ (R01775, EC 1.1.1.3). Catalysed by homoserine dehydrogenase: BG87_2099.

Compounds on the reference map, across all species:
Acetyl-CoA; 2-Oxoglutarate; L-Lysine; L-Aspartate; L-Homoserine; 2-Oxoadipate; L-Aspartate 4-semialdehyde; N6-(L-1,3-Dicarboxypropyl)-L-lysine; LL-2,6-Diaminoheptanedioate; meso-2,6-Diaminoheptanedioate; L-2-Aminoadipate; (R)-2-Hydroxybutane-1,2,4-tricarboxylate; 4-Phospho-L-aspartate; L-2-Amino-6-oxoheptanedioate; 2,3,4,5-Tetrahydrodipicolinate; (Z)-But-1-ene-1,2,4-tricarboxylate; L-2-Aminoadipate 6-semialdehyde; N6-Acetyl-LL-2,6-diaminoheptanedioate; N-Succinyl-LL-2,6-diaminoheptanedioate; N-Succinyl-2-L-amino-6-oxoheptanedioate; UDP-N-acetylmuramoyl-L-alanyl-gamma-D-glutamyl-meso-2,6-diaminopimelate; UDP-N-acetylmuramoyl-L-alanyl-D-glutamyl-6-carboxy-L-lysyl-D-alanyl-D-alanine; alpha-Aminoadipoyl-S-acyl enzyme; N-Acetyl-L-2-amino-6-oxopimelate; L-2-Aminoadipate adenylate; Homoisocitrate; L-Pyrrolysine; LysW-gamma-L-alpha-aminoadipate; LysW-gamma-L-alpha-aminoadipyl 6-phosphate; LysW-gamma-L-alpha-aminoadipate 6-semialdehyde; LysW-gamma-L-lysine; (2S,4S)-4-Hydroxy-2,3,4,5-tetrahydrodipicolinate; (2R,3R)-3-Methylornithine; (2R,3R)-3-Methylornithinyl-N6-lysine; (2R,3R)-3-Methylglutamyl-5-semialdehyde-N6-lysine

Modules complete in this genome:
  Lysine biosynthesis, succinyl-DAP pathway, aspartate => lysine (M00016)

Related pathways:
  Glycolysis / Gluconeogenesis; Citrate cycle (TCA cycle); Alanine, aspartate and glutamate metabolism; Glycine, serine and threonine metabolism; Lysine degradation; Peptidoglycan biosynthesis; Pyruvate metabolism
